Cardiolipin Biosynthesis CL(i-15:0/i-22:0/i-22:0/25:0) (PW565739)

Organism: Mus musculus
Category: Metabolic
Propagated by homology from PW516138

Description
Cardiolipin (CL) is an important component of the inner mitochondrial membrane where it constitutes about 20% of the total lipid composition. It is essential for the optimal function of numerous enzymes that are involved in mitochondrial energy metabolism (Wikipedia). Cardiolipin biosynthesis occurs mainly in the mitochondria, but there also exists an alternative synthesis route for CDP-diacylglycerol that takes place in the endoplasmic reticulum. This second route may supplement this pathway. All membrane-localized enzymes are coloured dark green in the image. First, dihydroxyacetone phosphate (or glycerone phosphate) from glycolysis is used by the cytosolic enzyme glycerol-3-phosphate dehydrogenase [NAD(+)] to synthesize sn-glycerol 3-phosphate. Second, the mitochondrial outer membrane enzyme glycerol-3-phosphate acyltransferase esterifies an acyl-group to the sn-1 position of sn-glycerol 3-phosphate to form 1-acyl-sn-glycerol 3-phosphate (lysophosphatidic acid or LPA). Third, the enzyme 1-acyl-sn-glycerol-3-phosphate acyltransferase converts LPA into phosphatidic acid (PA or 1,2-diacyl-sn-glycerol 3-phosphate) by esterifying an acyl-group to the sn-2 position of the glycerol backbone. PA is then transferred to the inner mitochondrial membrane to continue cardiolipin synthesis. Fourth, magnesium-dependent phosphatidate cytidylyltransferase catalyzes the conversion of PA into CDP-diacylglycerol. Fifth, CDP-diacylglycerol--glycerol-3-phosphate 3-phosphatidyltransferase synthesizes phosphatidylglycerophosphate (PGP). Sixth, phosphatidylglycerophosphatase and protein-tyrosine phosphatase dephosphorylates PGP to form phosphatidylglycerol (PG). Last, cardiolipin synthase catalyzes the synthesis of cardiolipin by transferring a phosphatidyl group from a second CDP-diacylglycerol to PG. It requires a divalent metal cation cofactor.

Proteins
Glycerol-3-phosphate dehydrogenase [NAD(+)], cytoplasmic (Gpd1, P13707); Glycerol-3-phosphate dehydrogenase [NAD(+)], cytoplasmic (Gpd1, Q5DTS5); 1-Acyl-sn-glycerol-3-phosphate acyltransferase epsilon (Agpat5, Q9D1E8); 1-acyl-sn-glycerol-3-phosphate acyltransferase epsilon (Agpat5, Q8CGN6); Phosphatidate cytidylyltransferase 2 (Cds2, Q99L43); Phosphatidate cytidylyltransferase 2 (Cds2, Q6NSU1); CDP-diacylglycerol--glycerol-3-phosphate 3-phosphatidyltransferase, mitochondrial (Pgs1, Q8BHF7); CDP-diacylglycerol--glycerol-3-phosphate 3-phosphatidyltransferase, mitochondrial (Pgs1, Q8R4R7); Phosphatidylglycerophosphatase and protein-tyrosine phosphatase 1 (Ptpmt1, Q66GT5); Phosphatidylglycerophosphatase and protein-tyrosine phosphatase 1 (Ptpmt1, Q9D622); Glycerol-3-phosphate acyltransferase; Cardiolipin synthase

Genes in the diagram
Gpam, Crls1

Metabolites
CDP-DG(i-15:0/i-22:0); Coenzyme A; Cytidine monophosphate; Cytidine triphosphate; Dihydroxyacetone phosphate; Glycerol 3-phosphate; Hydrogen Ion; Isodocosanoyl-CoA; Isopentadecanoyl-CoA; LysoPA(i-15:0/0:0); NAD; NADH; PG(16:0/16:0); Phosphate; Pyrophosphate; Water

Reactions among these elements
1. Dihydroxyacetone phosphate + NADH => Glycerol 3-phosphate + NAD; catalyst: Glycerol-3-phosphate dehydrogenase [NAD(+)], cytoplasmic (Gpd1)
2. Isopentadecanoyl-CoA + Glycerol 3-phosphate => Coenzyme A + LysoPA(i-15:0/0:0); catalyst: Glycerol-3-phosphate acyltransferase